One subsystem of Prochlorococcus_marinus_subsp._pastoris_str._CCMP1986_SEED_model (yw595/SEED), a genome-scale metabolic model of Prochlorococcus marinus subsp. pastoris str. CCMP1986: 17 reactions and 14 genes.
The model file names no subsystems; reactions are grouped by the subsystem or pathway that their identifiers have in BiGG, VMH, KEGG or MetaCyc, so a group may be only a fragment of its pathway.

1. Chorismate hydroxymutase, EC 5.4.4.2
   Chorismate <-> Isochorismate  (cytosol)
   Genes: peg.177

2. 2-succinyl-5-enolpyruvyl-6-hydroxy-3-cyclohexene-1-carboxylate, EC 2.2.1.9
   2-Oxoglutarate + H+ + Isochorismate -> CO2 + 2-Succinyl-5-enolpyruvyl-6-hydroxy-3-cyclohexene-1-carboxylate  (cytosol)
   Genes: peg.604

3. 2-succinyl-6-hydroxy-2,4-cyclohexadiene-1-carboxylate synthase, EC 4.2.99.20
   2-Succinyl-5-enolpyruvyl-6-hydroxy-3-cyclohexene-1-carboxylate -> Pyruvate + SHCHC  (cytosol)
   Genes: AUTOCOMPLETION

4. O-succinylbenzoate-CoA synthase, EC 4.2.1.-
   SHCHC -> H2O + Succinylbenzoate  (cytosol)
   Genes: peg.175

5. O-Succinylbenzoate:CoA ligase (AMP-forming), EC 6.2.1.26
   ATP + CoA + H+ + Succinylbenzoate -> PPi + AMP + Succinylbenzoyl-CoA  (cytosol)
   Genes: peg.174

6. rxn05024, EC 4.1.3.36
   H+ + Succinylbenzoyl-CoA -> H2O + 1,4-Dihydroxy-2-naphthoyl-CoA  (cytosol)
   Genes: peg.605

7. rxn04673, EC 2.5.1.-
   1-4-Dihydroxy-2-naphthoate + Phytyl diphosphate -> CO2 + PPi + H+ + Demethylphylloquinone  (cytosol)
   Genes: peg.176

8. rxn04674, EC 2.1.1.-
   S-Adenosyl-L-methionine + Demethylphylloquinone -> S-Adenosyl-homocysteine + H+ + Vitamin K1  (cytosol)
   Genes: peg.428

9. 2-octaprenyl-6-hydroxyphenol methylase, EC 2.1.1.64
   S-Adenosyl-L-methionine + 2-Octaprenyl-6-hydroxyphenol <-> S-Adenosyl-homocysteine + H+ + 2-Octaprenyl-6-methoxyphenol  (cytosol)
   Genes: INITIALGAPFILLING

10. 3-demethylubiquinone-9 3-o-methyltransferase, EC 2.1.1.64
   S-Adenosyl-L-methionine + 2-Octaprenyl-3-methyl-5-hydroxy-6-methoxy-1,4-benzoquinone <-> S-Adenosyl-homocysteine + Ubiquinone-8  (cytosol)
   Genes: AUTOCOMPLETION

11. rxn03397, EC 2.1.1.-
   S-Adenosyl-L-methionine + 2-Octaprenyl-6-methoxy-1,4-benzoquinone -> S-Adenosyl-homocysteine + H+ + 2-Octaprenyl-3-methyl-6-methoxy-1,4-benzoquinone  (cytosol)
   Genes: peg.428

12. 2-Octaprenyl-3-methyl-6-methoxy-1,4-benzoquinone ,NADPH2:oxygen, EC 1.14.13.-
   NADPH + O2 + 2-Octaprenyl-3-methyl-6-methoxy-1,4-benzoquinone -> H2O + NADP + 2-Octaprenyl-3-methyl-5-hydroxy-6-methoxy-1,4-benzoquinone  (cytosol)
   Genes: AUTOCOMPLETION

13. L-Tyrosine:2-oxoglutarate aminotransferase, EC 2.6.1.1, 2.6.1.9
   2-Oxoglutarate + L-Tyrosine <-> L-Glutamate + p-hydroxyphenylpyruvate  (cytosol)
   Genes: peg.186

14. chorismate pyruvate-lyase (4-hydroxybenzoate-forming), EC 4.1.3.40
   Chorismate -> Pyruvate + 4-Hydroxybenzoate  (cytosol)
   Genes: AUTOCOMPLETION

15. Hydroxybenzoate octaprenyltransferase, EC 2.5.1.-
   4-Hydroxybenzoate + Farnesylfarnesylgeraniol -> PPi + 3-Octaprenyl-4-hydroxybenzoate  (cytosol)
   Genes: peg.453

16. Octaprenyl-hydroxybenzoate decarboxylase, EC 4.1.1.-
   H+ + 3-Octaprenyl-4-hydroxybenzoate -> CO2 + 2-Octaprenylphenol  (cytosol)
   Genes: INITIALGAPFILLING

17. rxn03394, EC 1.14.13.-
   NADPH + O2 + H+ + 2-Octaprenylphenol -> H2O + NADP + 2-Octaprenyl-6-hydroxyphenol  (cytosol)
   Genes: (peg.209) or (peg.1079) or (peg.1710)

Subsystem: Ubiquinone and other terpenoid-quinone biosynthesis